Phenylalanine, tyrosine and tryptophan biosynthesis in Homo sapiens
Subsystem of LIHC (SysBioChalmers/EnzymeConstrained_humanModels), a genome-scale metabolic model of Homo sapiens. It holds 94 reactions and 129 genes.

- O2 + phenylalanine + tetrahydrobiopterin → dihydrobiopterin + H2O + tyrosine in the cytosol. HMR_3940 (EC 1.14.16.1), encoded by PAH. PMID 3298976, 4074362.
- AKG + tyrosine → 4-hydroxyphenylpyruvate + glutamate in the cytosol. HMR_6768 (EC 2.6.1.1, 2.6.1.5, 2.6.1.57), encoded by GOT1 or GOT2 or TAT. PMID 15865, 3207426, 4396841, 7719646, 7999802.
- 4-hydroxyphenylpyruvate + O2 → CO2 + homogentisate in the cytosol. HMR_6772 (EC 1.13.11.27), encoded by HPD. PMID 2014797, 3037254, 4627454.
- homogentisate + O2 → 4-maleylacetoacetate + H+ in the cytosol. HMR_6774 (EC 1.13.11.5), encoded by HGD. PMID 7705358, 9244427.
- 4-maleylacetoacetate → fumarylacetoacetate in the cytosol. HMR_6776 (EC 5.2.1.2), encoded by GSTZ1.
- fumarylacetoacetate + H2O → acetoacetate + fumarate + H+ in the cytosol. HMR_6778 (EC 3.7.1.2), encoded by FAH. PMID 8364576.
- 4-hydroxy-2-quinolinecarboxylic acid + glutamate + H2O ⇌ AKG + kynurenine in the cytosol. HMR_4222 (EC 2.6.1.7), encoded by AADAT or KYAT3 or KYAT1. PMID 10756023.
- 3-hydroxy-L-kynurenine + AKG → 4-(2-amino-3-hydroxyphenyl)-2,4-dioxobutanoate + glutamate in the cytosol. HMR_4244 (EC 2.6.1.7), encoded by AADAT or KYAT3 or KYAT1. PMID 1017797.
- 3-hydroxy-L-kynurenine + AKG ⇌ glutamate + H2O + xanthurenate in the cytosol. HMR_4246 (EC 2.6.1.7), encoded by AADAT or KYAT3 or KYAT1. PMID 10559215, 8908429.
- AKG + phenylalanine ⇌ glutamate + phenylpyruvate in the cytosol. HMR_6725 (EC 2.6.1.1, 2.6.1.5, 2.6.1.57), encoded by GOT1 or GOT2 or TAT.
- O2 + phenylpyruvate → 2-hydroxyphenylacetate + CO2 in the cytosol. HMR_6726 (EC 1.13.11.27), encoded by HPD.
- 3-hydroxy-L-kynurenine + H2O + NADP+ ⇌ H+ + kynurenine + NADPH + O2 in the cytosol. HMR_4220 (EC 1.14.13.9), encoded by KMO.
- H2O + kynurenine → alanine + anthranilate + H+ in the cytosol. HMR_4224 (EC 3.7.1.3), encoded by KYNU. PMID 12850267, 2243296, 2732805, 377059, 501446, 6027578, 6466295.
- H2O + O2 + tyrosine → 4-hydroxyphenylpyruvate + H+ + H2O2 + NH3 in the cytosol. HMR_6770 (EC 1.4.3.2), encoded by IL4I1. PMID 15865, 3207426, 4396841, 7719646, 7999802.
- H+ + tyrosine → CO2 + tyramine in the cytosol. HMR_6787 (EC 4.1.1.28), encoded by DDC.
- SAM + tyramine → H+ + N-methyltyramine + SAH in the cytosol. HMR_6788 (EC 2.1.1.49, 2.1.1.6), encoded by COMT or LRRC51 or INMT or TOMT. PMID 9813302, 10552930.
- H2O + O2 + tyramine → 4-hydroxyphenylacetaldehyde + H+ + H2O2 + NH3 in the cytosol. HMR_6789 (EC 1.4.3.4, 1.4.3.21), encoded by AOC1 or MAOB or AOC3 or AOC2 or MAOA.
- 4-hydroxyphenylacetaldehyde + H2O + NAD+ → 4-hydroxyphenylacetate + 2 H+ + NADH in the cytosol. HMR_6790 (EC 1.2.1.5), encoded by ALDH3B1 or ALDH3A1 or ALDH3B2 or ALDH1A3.
- 4-hydroxyphenylacetaldehyde + H2O + NADP+ → 4-hydroxyphenylacetate + 2 H+ + NADPH in the cytosol. HMR_6791 (EC 1.2.1.5), encoded by ALDH3B1 or ALDH3A1 or ALDH3B2 or ALDH1A3.
- O2 + tryptophan → L-formylkynurenine in the cytosol. HMR_4214 (EC 1.13.11.11, 1.13.11.52), encoded by IDO1 or TDO2 or IDO2 or ENSG00000262635. PMID 10564724, 446865, 7514170.
- H2O + L-formylkynurenine → formate + H+ + kynurenine in the cytosol. HMR_4216 (EC 3.5.1.49, 3.5.1.9), encoded by AFMID.
- H2O + L-formylkynurenine → alanine + formylanthranilate + H+ in the cytosol. HMR_4218 (EC 3.7.1.3), encoded by KYNU. PMID 11354681, 162555, 17334708, 1772066.
- formylanthranilate + H2O → anthranilate + formate + H+ in the cytosol. HMR_4219 (EC 3.5.1.9), encoded by AFMID. PMID 4140137, 4190298.
- 3-hydroxy-L-kynurenine + H2O → 3-hydroxyanthranilate + alanine in the cytosol. HMR_4225 (EC 3.7.1.3), encoded by KYNU.
- 2-amino-3-carboxymuconate semialdehyde + H+ → 2-aminomuconate semialdehyde + CO2 in the cytosol. HMR_4231 (EC 4.1.1.45), encoded by ACMSD. PMID 12140278.
- glutaryl-CoA + H+ + ubiquinone → CO2 + crotonyl-CoA + ubiquinol in the mitochondria. HMR_4242 (EC 1.3.8.6), encoded by GCDH. PMID 3081514.
- FAD + glutaryl-CoA + H+ → CO2 + crotonyl-CoA + FADH2 in the mitochondria. HMR_4243 (EC 1.3.8.6), encoded by GCDH.
- H+ + tryptophan → CO2 + tryptamine in the cytosol. HMR_6707 (EC 4.1.1.28), encoded by DDC.
- H2O + O2 + tryptamine → H+ + H2O2 + indole-3-acetaldehyde + NH3 in the cytosol. HMR_6713 (EC 1.4.3.4, 1.4.3.22), encoded by AOC1 or MAOB or MAOA.
- H2O + indole-3-acetaldehyde + NAD+ → 2 H+ + indoleacetate + NADH in the cytosol. HMR_6714 (EC 1.2.1.3), encoded by ALDH3A2 or ALDH2 or ALDH1B1 or ALDH9A1 or ALDH7A1.
- indoleacetate + SAM → methyl-indole-3-acetate + SAH in the cytosol. HMR_6715 (EC 2.1.1.6), encoded by COMT or LRRC51 or TOMT. PMID 8527006.
- 5-hydroxy-L-tryptophan + O2 → 5-hydroxy-N-formylkynurenine in the cytosol. HMR_6716 (EC 1.13.11.52), encoded by IDO1 or IDO2.
- 5-hydroxy-N-formylkynurenine + H2O → 5-hydroxykynurenine + formate + H+ in the cytosol. HMR_6717 (EC 3.5.1.9), encoded by AFMID.
- 5-hydroxykynurenine + H+ → 5-hydroxykynurenamine + CO2 in the cytosol. HMR_6718 (EC 4.1.1.28), encoded by DDC.
- 5-hydroxykynurenamine + O2 → 4,6-dihydroxyquinoline + H+ + H2O2 + NH3 in the cytosol. HMR_6719 (EC 1.4.3.4), encoded by MAOB or MAOA.
- H2O + salsolinol ⇌ acetaldehyde + dopamine in the cytosol. HMR_6734, no gene assigned. PMID 8891913, 10556560.
- H2O + salsolinol-1-carboxylate ⇌ dopamine + pyruvate in the cytosol. HMR_6738, no gene assigned. PMID 10556560, 8891914.
- ascorbate + dopamine + H+ + O2 → dehydroascorbic acid + H2O + noradrenaline in the cytosol. HMR_6741 (EC 1.14.17.1), encoded by DBH.
- noradrenaline + SAM → H+ + normetanephrine + SAH in the cytosol. HMR_6750 (EC 2.1.1.6), encoded by COMT or LRRC51 or TOMT.
- H2O + normetanephrine + O2 → 3-methoxy-4-hydroxyphenylglycolaldehyde + H+ + H2O2 + NH3 in the cytosol. HMR_6751 (EC 1.4.3.4), encoded by MAOB or MAOA.
- 3-methoxy-4-hydroxyphenylglycolaldehyde + H2O + NAD+ → 2 H+ + NADH + vanillylmandelate in the cytosol. HMR_6748 (EC 1.2.1.5), encoded by ALDH3B1 or ALDH3A1 or ALDH3B2 or ALDH1A3. PMID 17379813, 18621017.
- 3,4-dihydroxymandelate + SAM ⇌ H+ + SAH + vanillylmandelate in the cytosol. Catechol O-Methyltransferase (EC 2.1.1.6), encoded by COMT or LRRC51 or TOMT.
- 3-methoxy-4-hydroxyphenylglycolaldehyde + H2O + NADP+ → 2 H+ + NADPH + vanillylmandelate in the cytosol. HMR_6749 (EC 1.2.1.5), encoded by ALDH3B1 or ALDH3A1 or ALDH3B2 or ALDH1A3. PMID 17379813, 18621017.
- H2O + noradrenaline + O2 → 3,4-dihydroxymandelaldehyde + H+ + H2O2 + NH3 in the cytosol. HMR_6752 (EC 1.4.3.4), encoded by MAOB or MAOA.
- 3,4-dihydroxymandelaldehyde + H2O + NAD+ → 3,4-dihydroxymandelate + 2 H+ + NADH in the cytosol. HMR_6753 (EC 1.2.1.5), encoded by ALDH3B1 or ALDH3A1 or ALDH3B2 or ALDH1A3. PMID 10424772, 11958479, 3466164.
- 3,4-dihydroxymandelaldehyde + H2O + NADP+ → 3,4-dihydroxymandelate + 2 H+ + NADPH in the cytosol. HMR_6754 (EC 1.2.1.5), encoded by ALDH3B1 or ALDH3A1 or ALDH3B2 or ALDH1A3. PMID 11790142, 12604221.
- 3,4-dihydroxymandelaldehyde + H+ + NADH ⇌ 3,4-dihydroxyphenylethyleneglycol + NAD+ in the cytosol. HMR_6756 (EC 1.1.1.1), encoded by ADHFE1 or ADH6 or ADH1A or ADH7 or ADH1B or ADH5 or ADH4 or ADH1C.
- dopamine + H2O + O2 → 3,4-dihydroxyphenylacetaldehyde + H+ + H2O2 + NH3 in the cytosol. HMR_6758 (EC 1.4.3.4, 1.4.3.6, 1.4.3.21, 1.4.3.22), encoded by AOC1 or MAOB or AOC3 or AOC2 or MAOA.
- 3,4-dihydroxyphenylacetaldehyde + H2O + NAD+ → 3,4-dihydroxyphenylacetate + 2 H+ + NADH in the cytosol. HMR_6760 (EC 1.2.1.5), encoded by ALDH3B1 or ALDH3A1 or ALDH3B2 or ALDH1A3.
- 3,4-dihydroxyphenylacetate + SAM → H+ + homovanillate + SAH in the cytosol. HMR_6762 (EC 2.1.1.6), encoded by COMT or LRRC51 or TOMT.
- 3,4-dihydroxyphenylacetaldehyde + H2O + NADP+ → 3,4-dihydroxyphenylacetate + 2 H+ + NADPH in the cytosol. HMR_6761 (EC 1.2.1.5), encoded by ALDH3B1 or ALDH3A1 or ALDH3B2 or ALDH1A3.
- dopamine + SAM → 3-methoxytyramine + H+ + SAH in the cytosol. HMR_6763 (EC 2.1.1.6), encoded by COMT or LRRC51 or TOMT.
- 3-methoxytyramine + H2O + O2 → 3-methoxy-4-hydroxyphenylacetaldehyde + H+ + H2O2 + NH3 in the cytosol. HMR_6764 (EC 1.4.3.4), encoded by MAOB or MAOA.
- 3-methoxy-4-hydroxyphenylacetaldehyde + H2O + NAD+ → 2 H+ + homovanillate + NADH in the cytosol. HMR_6766 (EC 1.2.1.5), encoded by ALDH3B1 or ALDH3A1 or ALDH3B2 or ALDH1A3. PMID 17379813, 18621017.
- 3-methoxy-4-hydroxyphenylacetaldehyde + H2O + NADP+ → 2 H+ + homovanillate + NADPH in the cytosol. HMR_6767 (EC 1.2.1.5), encoded by ALDH3B1 or ALDH3A1 or ALDH3B2 or ALDH1A3. PMID 1898068.
- dopamine + H2O2 ⇌ dopamine-O-quinone + 2 H2O in the cytosol. HMR_6808 (EC 1.11.1.7), encoded by PRDX6 or EPX or PXDN or PXDNL or LPO. PMID 9164836.
- 5-S-glutathionyl-dopamine ⇌ dopamine-O-quinone + GSH in the cytosol. HMR_6811 (EC 2.5.1.18), encoded by MGST1 or GSTO2 or GSTP1 or MGST2 or GSTT2 or GSTZ1 or GSTT2B or GSTM1 or GSTM5 or GSTM3 or MGST3 or GSTO1 or HPGDS or GSTM4 or GSTA4 or GSTA3 or GSTA5 or GSTK1 or GSTM2 or GSTA1 or GSTA2 or GSTT1. PMID 9164836, 10903891.
- dopaminochrome + 2 H+ + H2O ⇌ dopamine-O-quinone + H2O2 in the cytosol. HMR_6813 (EC 1.11.1.7, 1.11.1.8, 1.11.2.2), encoded by MPO or TPO or PRDX6 or EPX or LPO or ENSG00000277603.
- 5-S-glutathionyl-aminochrome reduced ⇌ dopaminochrome + GSH in the cytosol. HMR_6815 (EC 2.5.1.18), encoded by MGST1 or GSTO2 or GSTP1 or MGST2 or GSTT2 or GSTZ1 or GSTT2B or GSTM1 or GSTM5 or GSTM3 or MGST3 or GSTO1 or HPGDS or GSTM4 or GSTA4 or GSTA3 or GSTA5 or GSTK1 or GSTM2 or GSTA1 or GSTA2 or GSTT1. PMID 9503014, 8307579, 9480897, 2034681, 2345169, 8276420, 8473333, 1885604, 7587384, 8617495, 7789971, 9396740, 9417084, 8703034, 9278457, 10783391, 12618591, 12042665, 12720545, 14742434.
- dopaminochrome + H+ + NADPH ⇌ leukoaminochrome + NADP+ in the cytosol. HMR_6817 (EC 1.6.5.5), encoded by CRYZ. PMID 9164836.
- 5-S-glutathionyl-L-dopa ⇌ GSH + L-dopaquinone in the cytosol. HMR_6883 (EC 2.5.1.18), encoded by MGST1 or GSTO2 or GSTP1 or MGST2 or GSTT2 or GSTZ1 or GSTT2B or GSTM1 or GSTM5 or GSTM3 or MGST3 or GSTO1 or HPGDS or GSTM4 or GSTA4 or GSTA3 or GSTA5 or GSTK1 or GSTM2 or GSTA1 or GSTA2 or GSTT1. PMID 10903891.
- 2-carboxy-2,3-dihydro-5,6-dihydroxyindole + L-dopaquinone ⇌ L-dopa + L-dopachrome in the cytosol. HMR 6876, no gene assigned. PMID 11744399.
- L-dopa + SAM → 3-O-methyldopa + H+ + SAH in the cytosol. HMR_6730 (EC 2.1.1.6), encoded by COMT or LRRC51 or TOMT. PMID 12075857.
- H+ + L-dopa → CO2 + dopamine in the cytosol. HMR_6731 (EC 4.1.1.28), encoded by DDC.
- salsolinol + SAM → H+ + N-methylsalsolinol + SAH in the cytosol. HMR_6736 (EC 2.1.1.6), encoded by COMT or LRRC51 or TOMT. PMID 10556560, 8891913.
- salsolinol-1-carboxylate → 1,2-dehydrosalsolinol + CO2 + 2 H+ in the cytosol. HMR_6740 (EC 4.1.1.28), encoded by DDC. PMID 10556560, 8891913.
- adrenaline + H2O + O2 → 3,4-dihydroxymandelaldehyde + H2O2 + methylamine in the cytosol. HMR_6745 (EC 1.4.3.4), encoded by MAOB or MAOA.
- adrenaline + SAM → H+ + L-metanephrine + SAH in the cytosol. HMR_6746 (EC 2.1.1.6), encoded by COMT or LRRC51 or TOMT.
- H2O + L-metanephrine + O2 → 3-methoxy-4-hydroxyphenylglycolaldehyde + H2O2 + methylamine in the cytosol. L-Metanephrine:Oxygen Oxidoreductase (Deaminating) (Flavin-Containing) (EC 1.4.3.4), encoded by MAOB or MAOA.
- 3,5,3,5-tetraiodo-L-thyronine-beta-D-glucuronoside + H+ + UDP ⇌ thyroxine + UDP-glucuronate in the cytosol. HMR_6800 (EC 2.4.1.17), encoded by UGT2B10 or UGT2A3 or UGT2B28 or UGT3A1 or UGT2B4 or UGT1A6 or UGT3A2 or UGT2B7 or UGT2A1 or UGT2B15 or UGT2B17 or UGT2B11 or UGT1A5 or UGT1A9 or UGT1A1 or ENSG00000242366 or UGT1A10 or UGT1A3 or UGT1A7 or UGT1A4. PMID 7263841, 8405382.
- iodide + NADP+ + triiodothyronine ⇌ NADPH + thyroxine in the cytosol. L-Thyroxine Iodohydrolase (Reducing) (EC 1.97.1.10), encoded by DIO2 or DIO1.
- 3,3,5-triiodo-L-thyronine-beta-D-glucuronoside + H+ + UDP ⇌ reverse triiodthyronine + UDP-glucuronate in the cytosol. HMR_6836 (EC 2.4.1.17), encoded by UGT2B10 or UGT2A3 or UGT2B28 or UGT3A1 or UGT2B4 or UGT1A6 or UGT3A2 or UGT2B7 or UGT2A1 or UGT2B15 or UGT2B17 or UGT2B11 or UGT1A5 or UGT1A9 or UGT1A1 or ENSG00000242366 or UGT1A10 or UGT1A3 or UGT1A7 or UGT1A4. PMID 1339448, 7263841, 8405382.
- 3,3-diiodo-L-thyronine + iodide + NADP+ ⇌ NADPH + reverse triiodthyronine in the cytosol. Thyroxine 5'-Deiodinase (EC 1.97.1.10), encoded by DIO2 or DIO1.
- PAPS + reverse triiodthyronine → 3,5,3-triiodothyronine-4-sulfate + PAP in the cytosol. HMR 6838 (EC 2.8.2.-), encoded by SULT1B1 or SULT1C2. PMID 10199779, 9463486, 8767510, 11397879, 12039030.
- 3,5,3-triiodothyronine-4-sulfate + H2O → H+ + reverse triiodthyronine + sulfate in the cytosol. Steryl-Sulfatase (EC 3.1.6.2), encoded by STS. PMID 3988241, 8767510, 2765556, 7263841, 11861502.
- 3,5-diiodo-L-thyronine + NADPH ⇌ 3-monoiodo-L-thyronine + iodide + NADP+ in the endoplasmic reticulum. HMR_6849 (EC 1.97.1.10), encoded by DIO2 or DIO1.
- 3,3-diiodo-L-thyronine + iodide + NADP+ ⇌ NADPH + triiodothyronine in the endoplasmic reticulum. HMR_6827 (EC 1.97.1.10, 1.97.1.11), encoded by DIO3 or DIO2 or DIO1.
- 3,5-diiodo-L-thyronine + iodide + NADP+ ⇌ NADPH + triiodothyronine in the endoplasmic reticulum. HMR_6841 (EC 1.97.1.10), encoded by DIO2 or DIO1.
- iodide + NADP+ + triiodothyronine ⇌ NADPH + thyroxine in the endoplasmic reticulum. HMR_6855 (EC 1.97.1.10), encoded by DIO2 or DIO1.
- thyroxine + UDP-glucuronate → 3,5,3,5-tetraiodo-L-thyronine-beta-D-glucuronoside + H+ + UDP in the endoplasmic reticulum. HMR_6801 (EC 2.4.1.17), encoded by UGT2B10 or UGT2A3 or UGT2B28 or UGT3A1 or UGT2B4 or UGT1A6 or UGT3A2 or UGT2B7 or UGT2A1 or UGT2B15 or UGT2B17 or UGT2B11 or UGT1A5 or UGT1A9 or UGT1A1 or ENSG00000242366 or UGT1A10 or UGT1A3 or UGT1A7 or UGT1A4. PMID 7263841, 8405382.
- 3,3-diiodo-L-thyronine + iodide + NADP+ ⇌ NADPH + reverse triiodthyronine in the endoplasmic reticulum. HMR_6835 (EC 1.97.1.10), encoded by DIO2 or DIO1.
- reverse triiodthyronine + UDP-glucuronate → 3,3,5-triiodo-L-thyronine-beta-D-glucuronoside + H+ + UDP in the endoplasmic reticulum. HMR_6837 (EC 2.4.1.17), encoded by UGT2B10 or UGT2A3 or UGT2B28 or UGT3A1 or UGT2B4 or UGT1A6 or UGT3A2 or UGT2B7 or UGT2A1 or UGT2B15 or UGT2B17 or UGT2B11 or UGT1A5 or UGT1A9 or UGT1A1 or ENSG00000242366 or UGT1A10 or UGT1A3 or UGT1A7 or UGT1A4. PMID 1339448, 7263841, 8405382.
- O2 + phenylalanine → 2-phenylacetamide + CO2 + H2O in the cytosol. L-Phenylalanine:Oxygen Oxidoreductase (Decarboxylating) (EC 1.11.1.7), encoded by PRDX6 or EPX or PXDN or PXDNL or LPO.
- 2-phenylacetamide + H2O → H+ + NH3 + phenylacetate in the cytosol. 2-Phenylacetamide Amidohydrolase (EC 3.5.1.4), encoded by FAAH2.
- ATP + CoA + phenylacetate → AMP + phenylacetyl-CoA + PPi in the cytosol. HMR_8794, no gene assigned.
- glycine + phenylacetyl-CoA → CoA + phenylacetylglycine in the cytosol. HMR_8796 (EC 2.3.1.13), encoded by GLYAT.
- O2 + phenylalanine + tetrahydrobiopterin → 4alpha-hydroxytetrahydrobiopterin + tyrosine in the cytosol. HMR_8539 (EC 1.14.16.1), encoded by PAH.
- 3,3-diiodo-L-thyronine + iodide + NADP+ ⇌ NADPH + triiodothyronine in the cytosol. Thyroxine 5'-Deiodinase (EC 1.97.1.10, 1.97.1.11), encoded by DIO3 or DIO2 or DIO1.
- 3,3-diiodo-L-thyronine + PAPS → 3,3-diiodo-L-thyronine-4-O-sulfate + PAP in the cytosol. HMR_6829 (EC 2.8.2.-), encoded by NDST1 or UST or CHST10 or CHST8 or SULT4A1 or CHST5 or HS6ST1 or NDST4 or CHST4 or CHST7 or HS2ST1 or CHST9 or GAL3ST2 or NDST3 or NDST2 or HS6ST2 or SULT1B1 or CHST2 or GAL3ST3 or CHST6 or HS6ST3 or GAL3ST4 or SULT1C4 or SULT1C2. PMID 10199779, 9463486, 8767510, 11397879, 12039030.
- 3,3-diiodo-L-thyronine-4-O-sulfate + H2O → 3,3-diiodo-L-thyronine + H+ + sulfate in the cytosol. HMR_6831 (EC 3.1.6.2), encoded by STS. PMID 8767510, 2765556, 7263841, 11861502, 3988241.
- 3,5-diiodo-L-thyronine + PAPS → 3,5-diiodo-L-thyronine-4-O-sulfate + PAP in the cytosol. HMR 6844 (EC 2.8.2.-), encoded by SULT1B1 or SULT1C2. PMID 10199779, 9463486, 8767510, 11397879, 12039030.
- 3,5-diiodo-L-thyronine-4-O-sulfate + H2O → 3,5-diiodo-L-thyronine + H+ + sulfate in the cytosol. HMR_6845 (EC 3.1.6.2), encoded by STS. PMID 3988241, 8767510, 2765556, 7263841, 11861502.
- 3-monoiodo-L-thyronine + PAPS → 3-monoiodo-L-thyronine-4-O-sulfate + PAP in the cytosol. HMR 6850 (EC 2.8.2.-), encoded by SULT1B1 or SULT1C2. PMID 10199779, 9463486, 8767510, 11397879, 12039030.
- 3-monoiodo-L-thyronine-4-O-sulfate + H2O → 3-monoiodo-L-thyronine + H+ + sulfate in the cytosol. HMR_6851 (EC 3.1.6.2), encoded by STS. PMID 3988241, 8767510, 2765556, 7263841, 11861502.